Cardiolipin Biosynthesis CL(14:0/20:2(11Z,14Z)/18:4(6Z,9Z,12Z,15Z)/18:4(6Z,9Z,12Z,15Z)) (SMP0276148)

Organism: Mus musculus
Category: Metabolite Pathway / Metabolic

Summary
Cardiolipin (CL) is an important component of the inner mitochondrial membrane where it constitutes about 20% of the total lipid composition. It is essential for the optimal function of numerous enzymes that are involved in mitochondrial energy metabolism (Wikipedia). Cardiolipin biosynthesis occurs mainly in the mitochondria, but there also exists an alternative synthesis route for CDP-diacylglycerol that takes place in the endoplasmic reticulum. This second route may supplement this pathway. All membrane-localized enzymes are coloured dark green in the image. First, dihydroxyacetone phosphate (or glycerone phosphate) from glycolysis is used by the cytosolic enzyme glycerol-3-phosphate dehydrogenase [NAD(+)] to synthesize sn-glycerol 3-phosphate. Second, the mitochondrial outer membrane enzyme glycerol-3-phosphate acyltransferase esterifies an acyl-group to the sn-1 position of sn-glycerol 3-phosphate to form 1-acyl-sn-glycerol 3-phosphate (lysophosphatidic acid or LPA). Third, the enzyme 1-acyl-sn-glycerol-3-phosphate acyltransferase converts LPA into phosphatidic acid (PA or 1,2-diacyl-sn-glycerol 3-phosphate) by esterifying an acyl-group to the sn-2 position of the glycerol backbone. PA is then transferred to the inner mitochondrial membrane to continue cardiolipin synthesis. Fourth, magnesium-dependent phosphatidate cytidylyltransferase catalyzes the conversion of PA into CDP-diacylglycerol. Fifth, CDP-diacylglycerol--glycerol-3-phosphate 3-phosphatidyltransferase synthesizes phosphatidylglycerophosphate (PGP). Sixth, phosphatidylglycerophosphatase and protein-tyrosine phosphatase dephosphorylates PGP to form phosphatidylglycerol (PG). Last, cardiolipin synthase catalyzes the synthesis of cardiolipin by transferring a phosphatidyl group from a second CDP-diacylglycerol to PG. It requires a divalent metal cation cofactor.

Reactions among these elements
1. Dihydroxyacetone phosphate + NADH => Glycerol 3-phosphate + NAD; catalysed by Glycerol-3-phosphate dehydrogenase [NAD(+)], cytoplasmic (Gpd1)
2. Tetradecanoyl-CoA  + Glycerol 3-phosphate => Coenzyme A + LysoPA(14:0/0:0); catalysed by Glycerol-3-phosphate acyltransferase (Gpam), glycerol-3-phosphate acyltransferase
3. LysoPA(14:0/0:0) + Eicosadienoyl-CoA => Coenzyme A + PA(14:0/20:2(11Z,14Z)); catalysed by 1-Acyl-sn-glycerol-3-phosphate acyltransferase epsilon

Proteins
Glycerol-3-phosphate dehydrogenase [NAD(+)], cytoplasmic (Gpd1, P13707); Glycerol-3-phosphate dehydrogenase [NAD(+)], cytoplasmic (Gpd1, Q5DTS5); 1-Acyl-sn-glycerol-3-phosphate acyltransferase epsilon (Agpat5, Q9D1E8); 1-acyl-sn-glycerol-3-phosphate acyltransferase epsilon (Agpat5, Q8CGN6); Phosphatidate cytidylyltransferase 2 (Cds2, Q99L43); Phosphatidate cytidylyltransferase 2 (Cds2, Q6NSU1); CDP-diacylglycerol--glycerol-3-phosphate 3-phosphatidyltransferase, mitochondrial (Pgs1, Q8BHF7); CDP-diacylglycerol--glycerol-3-phosphate 3-phosphatidyltransferase, mitochondrial (Pgs1, Q8R4R7); Phosphatidylglycerophosphatase and protein-tyrosine phosphatase 1 (Ptpmt1, Q66GT5); Phosphatidylglycerophosphatase and protein-tyrosine phosphatase 1 (Ptpmt1, Q9D622); Glycerol-3-phosphate acyltransferase; Cardiolipin synthase

Genes in the diagram
Gpam, Crls1

Metabolites
Coenzyme A; Cytidine monophosphate; Cytidine triphosphate; Dihydroxyacetone phosphate; Eicosadienoyl-CoA; Glycerol 3-phosphate; Hydrogen Ion; LysoPA(14:0/0:0); NAD; NADH; PA(14:0/20:2(11Z,14Z)); PG(16:0/16:0); Phosphate; Pyrophosphate; Tetradecanoyl-CoA ; Water

References
PMID 3027100, PMID 3755721, PMID 3015943, PMID 1721057, PMID 16682971, PMID 16141072